A KEGG organism pathway
Organism: Buttiauxella ferragutiae (Prokaryotes > Bacteria > Enterobacteria > Buttiauxella) (part 2 of 2)
Derived from the reference map by orthology, which does not show that the pathway is active here.

[Reaction sequence 11]
3) 2-Oxo-3-hydroxy-4-phosphobutanoate <=> O-Phospho-4-hydroxy-L-threonine. O-Phospho-4-hydroxy-L-threonine + 2-Oxoglutarate <=> 2-Oxo-3-hydroxy-4-phosphobutanoate + L-Glutamate (R05085, EC 2.6.1.52). Catalysed by phosphoserine aminotransferase: serC (MNO13_16700).
4) O-Phospho-4-hydroxy-L-threonine => 2-Amino-3-oxo-4-phosphonooxybutyrate. O-Phospho-4-hydroxy-L-threonine + NAD+ <=> 2-Amino-3-oxo-4-phosphonooxybutyrate + NADH + H+ (R05681, EC 1.1.1.262). Catalysed by 4-hydroxythreonine-4-phosphate dehydrogenase: pdxA (MNO13_03470).
5) 2-Amino-3-oxo-4-phosphonooxybutyrate => 3-Amino-2-oxopropyl phosphate. 2-Amino-3-oxo-4-phosphonooxybutyrate <=> 3-Amino-2-oxopropyl phosphate + CO2 (R07406, EC 1.1.1.262). Catalysed by 4-hydroxythreonine-4-phosphate dehydrogenase: pdxA.
6) 3-Amino-2-oxopropyl phosphate => Pyridoxine phosphate. 3-Amino-2-oxopropyl phosphate + 1-Deoxy-D-xylulose 5-phosphate <=> Pyridoxine phosphate + Orthophosphate + 2 H2O (R05838, EC 2.6.99.2). Catalysed by pyridoxine 5-phosphate synthase: pdxJ (MNO13_05510).
7) Pyridoxine phosphate => Pyridoxal phosphate. Pyridoxine phosphate + Oxygen <=> Hydrogen peroxide + Pyridoxal phosphate (R00278, EC 1.4.3.5). Catalysed by pyridoxamine 5'-phosphate oxidase: pdxH (MNO13_11520).

[Reaction sequence 12]
1) L-Glutamine => Carbamoyl phosphate. 2 ATP + L-Glutamine + HCO3- + H2O <=> 2 ADP + Orthophosphate + L-Glutamate + Carbamoyl phosphate (R00575, EC 6.3.5.5). Catalysed by carbamoyl-phosphate synthase large subunit: carB (MNO13_03425); carbamoyl-phosphate synthase small subunit: carA (MNO13_03420).
2) Carbamoyl phosphate => N-Carbamoyl-L-aspartate. Carbamoyl phosphate + L-Aspartate <=> Orthophosphate + N-Carbamoyl-L-aspartate (R01397, EC 2.1.3.2). Catalysed by aspartate carbamoyltransferase catalytic subunit: pyrB (MNO13_02665); aspartate carbamoyltransferase regulatory subunit: pyrI (MNO13_02660).
3) N-Carbamoyl-L-aspartate => (S)-Dihydroorotate. (S)-Dihydroorotate + H2O <=> N-Carbamoyl-L-aspartate (R01993, EC 3.5.2.3). Catalysed by dihydroorotase: pyrC (MNO13_15810), MNO13_21655.
4) (S)-Dihydroorotate => Orotate. (S)-Dihydroorotate + Quinone <=> Orotate + Hydroquinone (R01868, EC 1.3.5.2). Catalysed by dihydroorotate dehydrogenase: pyrD (MNO13_16545).
5) Orotate + 5-Phospho-alpha-D-ribose 1-diphosphate => Orotidine 5'-phosphate. Orotidine 5'-phosphate + Diphosphate <=> Orotate + 5-Phospho-alpha-D-ribose 1-diphosphate (R01870, EC 2.4.2.10). Catalysed by orotate phosphoribosyltransferase: pyrE (MNO13_24060).
6) Orotidine 5'-phosphate => UMP. Orotidine 5'-phosphate <=> UMP + CO2 (R00965, EC 4.1.1.23). Catalysed by orotidine-5'-phosphate decarboxylase: pyrF (MNO13_11800).

[Reaction sequence 13]
1) UMP <=> UDP. ATP + UMP <=> ADP + UDP (R00158, EC 2.7.4.22). Catalysed by uridylate kinase: pyrH (MNO13_19785).
2) UDP <=> UTP. ATP + UDP <=> ADP + UTP (R00156, EC 2.7.4.6). Catalysed by nucleoside-diphosphate kinase: ndk (MNO13_05755).
3) UTP => CTP. ATP + UTP + Ammonia <=> ADP + Orthophosphate + CTP (R00571, EC 6.3.4.2). Catalysed by CTP synthase: pyrG (MNO13_04535). Alternatively: ATP + UTP + L-Glutamine + H2O <=> ADP + Orthophosphate + CTP + L-Glutamate (R00573, EC 6.3.4.2). Catalysed by CTP synthase: pyrG.
4) CTP <=> CDP. ATP + CDP <=> ADP + CTP (R00570, EC 2.7.4.6). Catalysed by nucleoside-diphosphate kinase: ndk.

[Reaction sequence 14]
1) L-Aspartate => Iminoaspartate. L-Aspartate + Oxygen <=> Iminoaspartate + Hydrogen peroxide (R00481, EC 1.4.3.16). Catalysed by L-aspartate oxidase: nadB (MNO13_05460).
2) Iminoaspartate => Quinolinate. Quinolinate + 2 H2O + Orthophosphate <=> Iminoaspartate + Glycerone phosphate (R04292, EC 2.5.1.72). Catalysed by quinolinate synthase: nadA (MNO13_07165).
3) Quinolinate => Nicotinate D-ribonucleotide. Nicotinate D-ribonucleotide + Diphosphate + CO2 <=> Quinolinate + 5-Phospho-alpha-D-ribose 1-diphosphate (R03348, EC 2.4.2.19). Catalysed by nicotinate-nucleotide pyrophosphorylase (carboxylating): nadC (MNO13_20100).
4) Nicotinate D-ribonucleotide => Deamino-NAD+. ATP + Nicotinate D-ribonucleotide <=> Diphosphate + Deamino-NAD+ (R03005, EC 2.7.7.18). Catalysed by nicotinate-nucleotide adenylyltransferase: nadD (MNO13_17935).
5) Deamino-NAD+ => NAD+. ATP + Deamino-NAD+ + Ammonia <=> AMP + Diphosphate + NAD+ (R00189, EC 6.3.1.5). Catalysed by NAD+ synthase: nadE (MNO13_14805).

[Reaction sequence 15]
1) L-Valine <=> 3-Methyl-2-oxobutanoic acid. L-Valine + 2-Oxoglutarate <=> 3-Methyl-2-oxobutanoic acid + L-Glutamate (R01214, EC 2.6.1.42). Catalysed by branched-chain amino acid aminotransferase: MNO13_23600.
2) 3-Methyl-2-oxobutanoic acid => 2-Dehydropantoate. 5,10-Methylenetetrahydrofolate + 3-Methyl-2-oxobutanoic acid + H2O <=> Tetrahydrofolate + 2-Dehydropantoate (R01226, EC 2.1.2.11). Catalysed by 3-methyl-2-oxobutanoate hydroxymethyltransferase: panB (MNO13_19940).
3) 2-Dehydropantoate => (R)-Pantoate. (R)-Pantoate + NADP+ <=> 2-Dehydropantoate + NADPH + H+ (R02472, EC 1.1.1.169). Catalysed by 2-dehydropantoate 2-reductase: panE (MNO13_19070).
4) New starting compound: L-Aspartate => beta-Alanine. L-Aspartate <=> beta-Alanine + CO2 (R00489, EC 4.1.1.11). Catalysed by aspartate 1-decarboxylase: panD (MNO13_19950).
5) (R)-Pantoate + beta-Alanine => Pantothenate. ATP + (R)-Pantoate + beta-Alanine <=> AMP + Diphosphate + Pantothenate (R02473, EC 6.3.2.1). Catalysed by pantoate--beta-alanine ligase: panC (MNO13_19945).

[Reaction sequence 16]
1) Pantothenate => D-4'-Phosphopantothenate. ATP + Pantothenate <=> ADP + D-4'-Phosphopantothenate (R03018, EC 2.7.1.33). Catalysed by type I pantothenate kinase: coaA (MNO13_23200).
2) D-4'-Phosphopantothenate => (R)-4'-Phosphopantothenoyl-L-cysteine. CTP + D-4'-Phosphopantothenate + L-Cysteine <=> CMP + Diphosphate + (R)-4'-Phosphopantothenoyl-L-cysteine (R04231, EC 6.3.2.5). Catalysed by phosphopantothenoylcysteine decarboxylase / phosphopantothenate---cysteine ligase: coaBC (MNO13_24045).
3) (R)-4'-Phosphopantothenoyl-L-cysteine => Pantetheine 4'-phosphate. (R)-4'-Phosphopantothenoyl-L-cysteine <=> Pantetheine 4'-phosphate + CO2 (R03269, EC 4.1.1.36). Catalysed by phosphopantothenoylcysteine decarboxylase / phosphopantothenate---cysteine ligase: coaBC.
4) Pantetheine 4'-phosphate => Dephospho-CoA. ATP + Pantetheine 4'-phosphate <=> Diphosphate + Dephospho-CoA (R03035, EC 2.7.7.3). Catalysed by pantetheine-phosphate adenylyltransferase: coaD (MNO13_24020).
5) Dephospho-CoA => CoA. ATP + Dephospho-CoA <=> ADP + CoA (R00130, EC 2.7.1.24). Catalysed by dephospho-CoA kinase: coaE (MNO13_20125).

[Reaction sequence 17]
1) Pimeloyl-[acyl-carrier protein] => 8-Amino-7-oxononanoate. Pimeloyl-[acyl-carrier protein] + L-Alanine <=> 8-Amino-7-oxononanoate + Acyl-carrier protein + CO2 (R10124, EC 2.3.1.47). Catalysed by 8-amino-7-oxononanoate synthase: bioF (MNO13_17390).
2) New starting compound: Pimeloyl-CoA => 8-Amino-7-oxononanoate. Pimeloyl-CoA + L-Alanine <=> 8-Amino-7-oxononanoate + CoA + CO2 (R03210, EC 2.3.1.47). Catalysed by 8-amino-7-oxononanoate synthase: bioF.
3) 8-Amino-7-oxononanoate => 7,8-Diaminononanoate. S-Adenosyl-L-methionine + 8-Amino-7-oxononanoate <=> S-Adenosyl-4-methylthio-2-oxobutanoate + 7,8-Diaminononanoate (R03231, EC 2.6.1.62). Catalysed by adenosylmethionine---8-amino-7-oxononanoate aminotransferase: bioA (MNO13_17400).
4) 7,8-Diaminononanoate => Dethiobiotin. ATP + 7,8-Diaminononanoate + CO2 <=> ADP + Orthophosphate + Dethiobiotin (R03182, EC 6.3.3.3). Catalysed by dethiobiotin synthetase: bioD (MNO13_13970), bioD (MNO13_17380).
5) Dethiobiotin => Biotin. Dethiobiotin + Sulfur donor + 2 S-Adenosyl-L-methionine + 2 e- + 2 H+ <=> Biotin + 2 L-Methionine + 2 5'-Deoxyadenosine (R01078, EC 2.8.1.6). Catalysed by biotin synthase: bioB (MNO13_17395).

[Reaction sequence 18]
1) GTP => (8S)-3',8-Cyclo-7,8-dihydroguanosine 5'-triphosphate. GTP + S-Adenosyl-L-methionine + Reduced acceptor <=> (8S)-3',8-Cyclo-7,8-dihydroguanosine 5'-triphosphate + 5'-Deoxyadenosine + L-Methionine + Acceptor (R09394, EC 4.1.99.22). Catalysed by GTP 3',8-cyclase: moaA (MNO13_17345).
2) (8S)-3',8-Cyclo-7,8-dihydroguanosine 5'-triphosphate => Precursor Z. (8S)-3',8-Cyclo-7,8-dihydroguanosine 5'-triphosphate + H2O <=> Precursor Z + Diphosphate (R11372, EC 4.6.1.17). Catalysed by cyclic pyranopterin monophosphate synthase: moaC (MNO13_17335).
3) Precursor Z => Molybdopterin. Precursor Z + 2 Thiocarboxy-[sulfur-carrier protein] <=> Molybdopterin + 2 Sulfur-carrier protein (R09395, EC 2.8.1.12). Catalysed by molybdopterin synthase catalytic subunit: moaE (MNO13_17325).
4) Molybdopterin => Adenylated molybdopterin. ATP + Molybdopterin <=> Diphosphate + Adenylated molybdopterin (R09726, EC 2.7.7.75). Catalysed by molybdopterin adenylyltransferase: moaB (MNO13_17340); molybdopterin adenylyltransferase: mog (MNO13_03235).
5) Adenylated molybdopterin => Molybdoenzyme molybdenum cofactor. Adenylated molybdopterin + Molybdate <=> Molybdoenzyme molybdenum cofactor + AMP + H2O (R09735, EC 2.10.1.1). Catalysed by molybdopterin molybdotransferase: moeA (MNO13_07520).

[Reaction sequence 19]
1) IMP => N6-(1,2-Dicarboxyethyl)-AMP. GTP + IMP + L-Aspartate <=> GDP + Orthophosphate + N6-(1,2-Dicarboxyethyl)-AMP (R01135, EC 6.3.4.4). Catalysed by adenylosuccinate synthase: MNO13_22080.
2) N6-(1,2-Dicarboxyethyl)-AMP => AMP. N6-(1,2-Dicarboxyethyl)-AMP <=> Fumarate + AMP (R01083, EC 4.3.2.2). Catalysed by adenylosuccinate lyase: MNO13_12635, purB (MNO13_15310).
3) AMP => ADP. ATP + AMP <=> 2 ADP (R00127, EC 2.7.4.3). Catalysed by adenylate kinase: adk (MNO13_18745).
4) ADP => ATP. ATP + NDP <=> ADP + Nucleoside triphosphate (R00331, EC 2.7.4.6). Catalysed by nucleoside-diphosphate kinase: ndk.

[Reaction sequence 20]
1) Octanoyl-[acp] => [Lipoyl-carrier protein E2]-N6-octanoyl-L-lysine. Octanoyl-[acp] + Lipoyl-carrier protein E2 <=> [Lipoyl-carrier protein E2]-N6-octanoyl-L-lysine + Acyl-carrier protein (R12427, EC 2.3.1.181). Catalysed by lipoyl(octanoyl) transferase: lipB (MNO13_17985).
2) [Lipoyl-carrier protein E2]-N6-octanoyl-L-lysine => Enzyme N6-(dihydrolipoyl)lysine. [Lipoyl-carrier protein E2]-N6-octanoyl-L-lysine + [Fe-S] cluster scaffold protein carrying a [4Fe-4S]2+ cluster + 2 S-Adenosyl-L-methionine + 2 Reduced [2Fe-2S] ferredoxin + 8 H+ <=> Enzyme N6-(dihydrolipoyl)lysine + [Fe-S] cluster scaffold protein + 2 Hydrogen sulfide + 4 Fe2+ + 2 L-Methionine + 2 5'-Deoxyadenosine + 2 Oxidized [2Fe-2S] ferredoxin (R12423, EC 2.8.1.8). Catalysed by lipoyl synthase: lipA (MNO13_17995).
3) From the substrate of step 1: Octanoyl-[acp] => [Glycine cleavage system H]-N6-octanoyl-L-lysine. Octanoyl-[acp] + Glycine cleavage system H <=> [Glycine cleavage system H]-N6-octanoyl-L-lysine + Acyl-carrier protein (R12428, EC 2.3.1.181). Catalysed by lipoyl(octanoyl) transferase: lipB.
4) [Glycine cleavage system H]-N6-octanoyl-L-lysine => Dihydrolipoylprotein. [Glycine cleavage system H]-N6-octanoyl-L-lysine + [Fe-S] cluster scaffold protein carrying a [4Fe-4S]2+ cluster + 2 S-Adenosyl-L-methionine + 2 Reduced [2Fe-2S] ferredoxin + 8 H+ <=> Dihydrolipoylprotein + [Fe-S] cluster scaffold protein + 2 Hydrogen sulfide + 4 Fe2+ + 2 L-Methionine + 2 5'-Deoxyadenosine + 2 Oxidized [2Fe-2S] ferredoxin (R12424, EC 2.8.1.8). Catalysed by lipoyl synthase: lipA.

[Reaction sequence 21]
1) L-Glutamate => gamma-L-Glutamyl-L-cysteine. ATP + L-Glutamate + L-Cysteine <=> ADP + Orthophosphate + gamma-L-Glutamyl-L-cysteine (R00894, EC 6.3.2.2). Catalysed by glutamate---cysteine ligase: gshA (MNO13_04805).
2) gamma-L-Glutamyl-L-cysteine => Glutathione. ATP + gamma-L-Glutamyl-L-cysteine + Glycine <=> ADP + Orthophosphate + Glutathione (R00497, EC 6.3.2.3). Catalysed by glutathione synthase: gshB (MNO13_03605).

[Reaction sequence 22]
1) Uroporphyrinogen III => Precorrin 2. Reaction R03194 (cysG, cobA, hemX), as in step 6 of reaction sequence 8.
2) Precorrin 2 => Sirohydrochlorin. Reaction R03947 (cysG), as in step 7 of reaction sequence 8.
3) Sirohydrochlorin => Cobalt-sirohydrochlorin. Sirohydrochlorin + Cobalt ion <=> Cobalt-sirohydrochlorin + 2 H+ (R05807, EC 4.99.1.3). Catalysed by sirohydrochlorin cobaltochelatase: MNO13_05085, MNO13_08230.
4) Cobalt-sirohydrochlorin => Cobalt-factor III. Cobalt-sirohydrochlorin + S-Adenosyl-L-methionine <=> Cobalt-factor III + S-Adenosyl-L-homocysteine (R05808, EC 2.1.1.151). Catalysed by precorrin-2/cobalt-factor-2 C20-methyltransferase: MNO13_05090, MNO13_08235.
5) Cobalt-factor III => Cobalt-precorrin 4. S-Adenosyl-L-methionine + Cobalt-factor III + Reduced acceptor <=> S-Adenosyl-L-homocysteine + Cobalt-precorrin 4 + Acceptor (R11580, EC 2.1.1.272). Catalysed by precorrin-3B C17-methyltransferase / cobalt-factor III methyltransferase: MNO13_05080, MNO13_08220.
6) Cobalt-precorrin 4 => Cobalt-precorrin 5A. Cobalt-precorrin 4 + S-Adenosyl-L-methionine <=> Cobalt-precorrin 5A + S-Adenosyl-L-homocysteine (R05810, EC 2.1.1.271). Catalysed by precorrin-4/cobalt-precorrin-4 C11-methyltransferase: MNO13_05075, MNO13_08210.
7) Cobalt-precorrin 5A => Cobalt-precorrin 5B. Cobalt-precorrin 5A + H2O <=> Cobalt-precorrin 5B + Acetaldehyde (R07772, EC 3.7.1.12). Catalysed by cobalt-precorrin 5A hydrolase: cbiG (MNO13_08215).
8) Cobalt-precorrin 5B => Cobalt-precorrin 6. Cobalt-precorrin 5B + S-Adenosyl-L-methionine <=> Cobalt-precorrin 6 + S-Adenosyl-L-homocysteine (R07773, EC 2.1.1.195). Catalysed by cobalt-precorrin-5B (C1)-methyltransferase: cbiD (MNO13_05060), cbiD (MNO13_08195).
9) Cobalt-precorrin 6 => Cobalt-dihydro-precorrin 6. Cobalt-precorrin 6 + NADH + H+ <=> Cobalt-dihydro-precorrin 6 + NAD+ (R05812, EC 1.3.1.106). Catalysed by precorrin-6A/cobalt-precorrin-6A reductase: MNO13_08225.
10) Cobalt-dihydro-precorrin 6 => Cobalt-precorrin 7. Cobalt-dihydro-precorrin 6 + S-Adenosyl-L-methionine <=> Cobalt-precorrin 7 + S-Adenosyl-L-homocysteine + CO2 (R07774, EC 2.1.1.196). Catalysed by cobalt-precorrin-6B (C15)-methyltransferase: MNO13_05070, MNO13_08205.
11) Cobalt-precorrin 7 => Cobalt-precorrin 8. Cobalt-precorrin 7 + S-Adenosyl-L-methionine <=> Cobalt-precorrin 8 + S-Adenosyl-L-homocysteine (R07775, EC 2.1.1.289). Catalysed by cobalt-precorrin-7 (C5)-methyltransferase: MNO13_05065, MNO13_08200.
12) Cobalt-precorrin 8 <=> Cobyrinate (R05814, EC 5.4.99.60). Catalysed by precorrin-8X/cobalt-precorrin-8 methylmutase: MNO13_05055, MNO13_08190.
13) Cobyrinate => Cob(II)yrinate a,c diamide. Cobyrinate + 2 L-Glutamine + 2 ATP + 2 H2O <=> Cob(II)yrinate a,c diamide + 2 L-Glutamate + 2 ADP + 2 Orthophosphate (R05815, EC 6.3.5.11). Catalysed by cobyrinic acid a,c-diamide synthase: MNO13_05045, MNO13_08180.

[Reaction sequence 23 (genes listed for only part of it)]
1) Uroporphyrinogen III => Precorrin 2. Reaction R03194 (cysG, cobA, hemX), as in step 6 of reaction sequence 8.
2) Precorrin 2 => Precorrin 3A. S-Adenosyl-L-methionine + Precorrin 2 <=> S-Adenosyl-L-homocysteine + Precorrin 3A + H+ (R03948, EC 2.1.1.130). Catalysed by precorrin-2/cobalt-factor-2 C20-methyltransferase: MNO13_05090, MNO13_08235.
3) Precorrin 3A => Precorrin 3B. Reaction R05217. No gene is listed for this step.
4) Precorrin 3B => Precorrin 4. S-Adenosyl-L-methionine + Precorrin 3B <=> S-Adenosyl-L-homocysteine + Precorrin 4 (R05180, EC 2.1.1.131). Catalysed by precorrin-3B C17-methyltransferase / cobalt-factor III methyltransferase: MNO13_05080, MNO13_08220.
5) Precorrin 4 => Precorrin 5. S-Adenosyl-L-methionine + Precorrin 4 <=> S-Adenosyl-L-homocysteine + Precorrin 5 (R05181, EC 2.1.1.133). Catalysed by precorrin-4/cobalt-precorrin-4 C11-methyltransferase: MNO13_05075, MNO13_08210.
6) Precorrin 5 => Precorrin 6X. Reaction R05219. No gene is listed for this step.
7) Precorrin 6X => Precorrin 6Y. Precorrin 6Y + NADP+ <=> Precorrin 6X + NADPH + H+ (R05150, EC 1.3.1.54). Catalysed by precorrin-6A/cobalt-precorrin-6A reductase: MNO13_08225.
8) Precorrin 6Y => Precorrin 8X. Reaction R05149. No gene is listed for this step.
9) Precorrin 8X <=> Hydrogenobyrinate (R05177, EC 5.4.99.61). Catalysed by precorrin-8X/cobalt-precorrin-8 methylmutase: MNO13_05055, MNO13_08190.
10) Hydrogenobyrinate => Hydrogenobyrinate a,c diamide. Hydrogenobyrinate + 2 L-Glutamine + 2 ATP + 2 H2O <=> Hydrogenobyrinate a,c diamide + 2 Orthophosphate + 2 L-Glutamate + 2 ADP (R05224, EC 6.3.5.9). Catalysed by cobyrinic acid a,c-diamide synthase: MNO13_05045, MNO13_08180.
11) Hydrogenobyrinate a,c diamide => Cob(II)yrinate a,c diamide. Reaction R05227. No gene is listed for this step.

[Reaction sequence 24 (genes listed for only part of it)]
1) Tetrahydrofolate => 5,10-Methylenetetrahydrofolate. 5,10-Methylenetetrahydrofolate + Glycine + H2O <=> Tetrahydrofolate + L-Serine (R00945, EC 2.1.2.1). Catalysed by glycine hydroxymethyltransferase: glyA (MNO13_05585).
2) 5,10-Methylenetetrahydrofolate <=> 5,10-Methenyltetrahydrofolate. 5,10-Methylenetetrahydrofolate + NADP+ <=> 5,10-Methenyltetrahydrofolate + NADPH (R01220, EC 1.5.1.5). Catalysed by methylenetetrahydrofolate dehydrogenase (NADP+) / methenyltetrahydrofolate cyclohydrolase: folD (MNO13_18110).
3) 5,10-Methenyltetrahydrofolate <=> 10-Formyltetrahydrofolate. 5,10-Methenyltetrahydrofolate + H2O <=> 10-Formyltetrahydrofolate + H+ (R01655, EC 3.5.4.9). Catalysed by methylenetetrahydrofolate dehydrogenase (NADP+) / methenyltetrahydrofolate cyclohydrolase: folD.
4) 10-Formyltetrahydrofolate => Tetrahydrofolate. Reaction R00943. No gene is listed for this step.

[Further reactions]
* Coproporphyrin III => Fe-coproporphyrin III. Fe-coproporphyrin III + 2 H+ <=> Coproporphyrin III + Fe2+ (R11329, EC 4.99.1.9). Catalysed by protoporphyrin/coproporphyrin ferrochelatase: hemH.
* D-Fructose 6-phosphate => D-Mannose 6-phosphate. D-Mannose 6-phosphate <=> D-Fructose 6-phosphate (R00772, EC 5.3.1.8). Catalysed by mannose-6-phosphate isomerase: manA (MNO13_13835).
* D-Glucose 1-phosphate => UDP-glucose. UTP + D-Glucose 1-phosphate <=> Diphosphate + UDP-glucose (R00289, EC 2.7.7.9). Catalysed by UTP--glucose-1-phosphate uridylyltransferase: galF (MNO13_08000), galU (MNO13_14150).
* UDP-glucose => UDP-glucuronate. UDP-glucose + H2O + 2 NAD+ <=> UDP-glucuronate + 2 NADH + 2 H+ (R00286, EC 1.1.1.22). Catalysed by UDPglucose 6-dehydrogenase: MNO13_14145.
* 8-Amino-7-(carboxyamino)nonanoate => Dethiobiotin. 8-Amino-7-(carboxyamino)nonanoate + ATP <=> Dethiobiotin + ADP + Orthophosphate (R12934, EC 6.3.3.3). Catalysed by dethiobiotin synthetase: bioD.
* Chorismate => 4-Amino-4-deoxychorismate. Chorismate + L-Glutamine <=> 4-Amino-4-deoxychorismate + L-Glutamate (R01716, EC 2.6.1.85). Catalysed by para-aminobenzoate synthetase component II: pabA (MNO13_01675); para-aminobenzoate synthetase component I: pabB (MNO13_11025).
* 4-Amino-4-deoxychorismate => 4-Aminobenzoate. 4-Amino-4-deoxychorismate <=> 4-Aminobenzoate + Pyruvate (R05553, EC 4.1.3.38). Catalysed by 4-amino-4-deoxychorismate lyase: pabC (MNO13_15535).
* Phylloquinone => Phylloquinol. Phylloquinone + NADH + H+ <=> Phylloquinol + NAD+ (R03816, EC 1.6.5.2). Catalysed by NAD(P)H dehydrogenase (quinone): wrbA (MNO13_16170); NAD(P)H dehydrogenase (quinone): MNO13_21945.
* Heme => Heme O. Heme + H2O + trans,trans-Farnesyl diphosphate <=> Heme O + Diphosphate (R07411, EC 2.5.1.141). Catalysed by heme o synthase: cyoE (MNO13_19055).
* GTP => 7,8-Dihydroneopterin 3'-triphosphate. GTP + H2O <=> 7,8-Dihydroneopterin 3'-triphosphate + Formate (R00424, EC 3.5.4.16). Catalysed by GTP cyclohydrolase IA: folE.
* 7,8-Dihydroneopterin 3'-triphosphate => 6-Pyruvoyltetrahydropterin. 7,8-Dihydroneopterin 3'-triphosphate <=> 6-Pyruvoyltetrahydropterin + Triphosphate (R04286, EC 4.2.3.12). Catalysed by 6-pyruvoyltetrahydropterin/6-carboxytetrahydropterin synthase: queD (MNO13_04575).
* 4-Methyl-5-(2-phosphooxyethyl)thiazole + 4-Amino-5-hydroxymethyl-2-methylpyrimidine diphosphate => Thiamin monophosphate. 4-Amino-5-hydroxymethyl-2-methylpyrimidine diphosphate + 4-Methyl-5-(2-phosphooxyethyl)thiazole <=> Diphosphate + Thiamin monophosphate (R03223, EC 2.5.1.3). Catalysed by thiamine-phosphate pyrophosphorylase: thiE.
* Menaquinone => Menaquinol. Menaquinone + H+ + NADH <=> Menaquinol + NAD+ (R02964, EC 1.6.5.2). Catalysed by NAD(P)H dehydrogenase (quinone): wrbA; NAD(P)H dehydrogenase (quinone): MNO13_21945.
* NAD+ => NADP+. ATP + NAD+ <=> ADP + NADP+ (R00104, EC 2.7.1.23). Catalysed by NAD+ kinase: nadK (MNO13_05285).
* 6-Hydroxymethyl-7,8-dihydropterin diphosphate => N-[(7,8-Dihydropterin-6-yl)methyl]-4-(beta-D-ribofuranosyl)aniline 5'-phosphate. 6-Hydroxymethyl-7,8-dihydropterin diphosphate + 4-(beta-D-Ribofuranosyl)aniline 5'-phosphate <=> N-[(7,8-Dihydropterin-6-yl)methyl]-4-(beta-D-ribofuranosyl)aniline 5'-phosphate + Diphosphate (R10339, EC 2.5.1.105). Catalysed by 7,8-dihydropterin-6-yl-methyl-4-(beta-D-ribofuranosyl)aminobenzene 5'-phosphate synthase: MNO13_12950.
* Dihydrofolate <=> Folate. Dihydrofolate + NAD+ <=> Folate + NADH + H+ (R02235, EC 1.5.1.3). Catalysed by dihydrofolate reductase: folA.
* Folate => Tetrahydrofolate. Tetrahydrofolate + 2 NAD+ <=> Folate + 2 NADH + 2 H+ (R00937, EC 1.5.1.3). Catalysed by dihydrofolate reductase: folA.
* Tetrahydrofolate <=> THF-L-glutamate. ATP + Tetrahydrofolate + L-Glutamate <=> ADP + Orthophosphate + THF-L-glutamate (R00942, EC 6.3.2.17). Catalysed by dihydrofolate synthase / folylpolyglutamate synthase: folC.
* Folate => Tetrahydrofolate. Tetrahydrofolate + 2 NADP+ <=> Folate + 2 NADPH + 2 H+ (R00940, EC 1.5.1.3). Catalysed by dihydrofolate reductase: folA.
* Dihydrofolate <=> Folate. Dihydrofolate + NADP+ <=> Folate + NADPH + H+ (R02236, EC 1.5.1.3). Catalysed by dihydrofolate reductase: folA.
* UDP-glucuronate <=> UDP-D-galacturonate (R01385, EC 5.1.3.6). Catalysed by UDP-glucuronate 4-epimerase: MNO13_14140.
* 4-Amino-5-hydroxymethyl-2-methylpyrimidine => 4-Amino-2-methyl-5-(phosphooxymethyl)pyrimidine. ATP + 4-Amino-5-hydroxymethyl-2-methylpyrimidine <=> ADP + 4-Amino-2-methyl-5-(phosphooxymethyl)pyrimidine (R03471, EC 2.7.1.49). Catalysed by hydroxymethylpyrimidine/phosphomethylpyrimidine kinase: thiD.
* 5-(2-Hydroxyethyl)-4-methylthiazole => 4-Methyl-5-(2-phosphooxyethyl)thiazole. ATP + 5-(2-Hydroxyethyl)-4-methylthiazole <=> ADP + 4-Methyl-5-(2-phosphooxyethyl)thiazole (R04448, EC 2.7.1.50). Catalysed by hydroxyethylthiazole kinase: thiM (MNO13_07755).
* Enzyme N6-(dihydrolipoyl)lysine <=> Enzyme N6-(lipoyl)lysine. Enzyme N6-(dihydrolipoyl)lysine + NAD+ <=> Enzyme N6-(lipoyl)lysine + NADH + H+ (R07618, EC 1.8.1.4). Catalysed by dihydrolipoyl dehydrogenase: lpdA (MNO13_20055).
* Pyridoxal <=> Pyridoxal phosphate. ATP + Pyridoxal <=> ADP + Pyridoxal phosphate (R00174, EC 2.7.1.35). Catalysed by pyridoxine kinase: pdxY (MNO13_11530).
* L-Methionine => S-Adenosyl-L-methionine. Orthophosphate + Diphosphate + S-Adenosyl-L-methionine <=> ATP + L-Methionine + H2O (R00177, EC 2.5.1.6). Catalysed by S-adenosylmethionine synthetase: metK (MNO13_03630), metK (MNO13_13010).
* Nicotinamide => Nicotinate. Nicotinamide + H2O <=> Nicotinate + Ammonia (R01268, EC 3.5.1.19). Catalysed by nicotinamidase/pyrazinamidase: pncA (MNO13_14960).
* Nicotinate => Nicotinate D-ribonucleotide. Nicotinate D-ribonucleotide + Diphosphate + ADP + Orthophosphate <=> Nicotinate + 5-Phospho-alpha-D-ribose 1-diphosphate + ATP + H2O + H+ (R01724, EC 6.3.4.21). Catalysed by nicotinate phosphoribosyltransferase: pncB (MNO13_16580).
* Cob(I)alamin => Cobamide coenzyme. ATP + Cob(I)alamin <=> Triphosphate + Cobamide coenzyme (R01492, EC 2.5.1.154, 2.5.1.17). Catalysed by ethanolamine utilization cobalamin adenosyltransferase: eutT (MNO13_14550); cob(I)alamin adenosyltransferase: cobO.
* Pyridoxine <=> Pyridoxine phosphate. ATP + Pyridoxine <=> ADP + Pyridoxine phosphate (R01909, EC 2.7.1.35). Catalysed by pyridoxine kinase: pdxY.
* L-Cysteine => [Enzyme]-S-sulfanylcysteine. [Enzyme]-cysteine + L-Cysteine <=> [Enzyme]-S-sulfanylcysteine + L-Alanine (R07460, EC 2.8.1.7). Catalysed by cysteine desulfurase: iscS (MNO13_05675).
* Octanoic acid => [Lipoyl-carrier protein E2]-N6-octanoyl-L-lysine. ATP + Octanoic acid + Lipoyl-carrier protein E2 <=> [Lipoyl-carrier protein E2]-N6-octanoyl-L-lysine + AMP + Diphosphate (R12429, EC 6.3.1.20). Catalysed by lipoate---protein ligase: lplA (MNO13_03090).
* 7,8-Dihydrobiopterin => Tetrahydrobiopterin. Tetrahydrobiopterin + NADP+ <=> 7,8-Dihydrobiopterin + NADPH + H+ (R11765, EC 1.5.1.3). Catalysed by dihydrofolate reductase: folA.
* THF-polyglutamate <=> THF-polyglutamate. ATP + THF-polyglutamate(n) + L-Glutamate <=> ADP + Orthophosphate + THF-polyglutamate(n+1) (R04241, EC 6.3.2.17). Catalysed by dihydrofolate synthase / folylpolyglutamate synthase: folC.

[Other genes on the map]
* MNO13_02595: SCP2 domain-containing protein [K24843]

Name of this pathway: Biosynthesis of cofactors - Buttiauxella ferragutiae
KEGG pathway bft01240

[Modules complete in this genome]
* Riboflavin biosynthesis, plants and bacteria, GTP => riboflavin/FMN/FAD (M00125)
* Tetrahydrofolate biosynthesis, GTP => THF (M00126)
* Thiamine biosynthesis, prokaryotes, AIR (+ DXP/tyrosine) => TMP/TPP (M00127)
* Adenine ribonucleotide biosynthesis, IMP => ADP,ATP (M00049)
* De novo pyrimidine biosynthesis, glutamine (+ PRPP) => UMP (M00051)
* Pyrimidine ribonucleotide biosynthesis, UMP => UDP/UTP,CDP/CTP (M00052)
* NAD biosynthesis, aspartate => quinolinate => NAD (M00115)
* Menaquinone biosynthesis, chorismate (+ polyprenyl-PP) => menaquinol (M00116)
* Ubiquinone biosynthesis, prokaryotes, chorismate (+ polyprenyl-PP) => ubiquinol (M00117)
* Glutathione biosynthesis, glutamate => glutathione (M00118)
* Pantothenate biosynthesis, valine/L-aspartate => pantothenate (M00119)
* Coenzyme A biosynthesis, pantothenate => CoA (M00120)
* Heme biosynthesis, plants and bacteria, glutamate => heme (M00121)
* Cobalamin biosynthesis, cobyrinate a,c-diamide => cobalamin (M00122)
* Biotin biosynthesis, pimeloyl-ACP/CoA => biotin (M00123)
* Pyridoxal phosphate biosynthesis, erythrose-4P => pyridoxal-P (M00124)
* Pimeloyl-ACP biosynthesis, BioC-BioH pathway, malonyl-ACP => pimeloyl-ACP (M00572)
* Siroheme biosynthesis, glutamyl-tRNA => siroheme (M00846)
* Lipoic acid biosynthesis, plants and bacteria, octanoyl-ACP => dihydrolipoyl-E2/H (M00881)
* Molybdenum cofactor biosynthesis, GTP => molybdenum cofactor (M00880)
* Ubiquinone biosynthesis, O2-independent, prokaryotes, chorismate (+ polyprenyl-PP) => ubiquinol (M00989)
